Citric Acid Cycle in Escherichia coli (genome 562.50216)
Subsystem of BiGGr 562_50216, a genome-scale metabolic model of Escherichia coli (genome 562.50216). It holds 12 reactions and 21 genes.
The model file names no subsystems; reactions are grouped by the subsystem or pathway that their identifiers have in BiGG, VMH, KEGG or MetaCyc, so a group may be only a fragment of its pathway.

- 2-demethylmenaquinol-8 + fumarate(2-) → 2-demethylmenaquinone-8 + succinate(2-) in the cytosol. fumarate reductase (EC 1.3.99.1), encoded by KMAFMOPC_04408 and KMAFMOPC_04409 and KMAFMOPC_04407 and KMAFMOPC_04406.
- ATP(4-) + coenzyme A(4-) + succinate(2-) ⇌ ADP(3-) + phosphate + succinyl-CoA(5-) in the cytosol. succinyl-CoA synthetase (ADP-forming) (EC 6.2.1.5), encoded by KMAFMOPC_03442 and KMAFMOPC_03443.
- fumarate(2-) + H2O ⇌ (S)-malate(2-) in the cytosol. fumarase (EC 4.2.1.2), encoded by KMAFMOPC_02534 or KMAFMOPC_04443 or KMAFMOPC_02535.
- (S)-malate(2-) + menaquinone-8 → menaquinol-8 + oxaloacetate(2-) in the cytosol. Malate dehydrogenase (menaquinone 8 as acceptor), encoded by KMAFMOPC_01883.
- fumarate(2-) + menaquinol-8 → menaquinone-8 + succinate(2-) in the cytosol. fumarate reductase, encoded by KMAFMOPC_04408 and KMAFMOPC_04409 and KMAFMOPC_04407 and KMAFMOPC_04406.
- acetyl-CoA(4-) + H2O + oxaloacetate(2-) → citrate(3-) + coenzyme A(4-) + hydron in the cytosol. citrate synthase (EC 2.3.3.1, 2.3.3.16, 2.3.3.3), encoded by KMAFMOPC_03451.
- citrate(3-) → acetate + oxaloacetate(2-) in the cytosol. Citrate lyase (EC 4.1.3.6), encoded by KMAFMOPC_03552 and KMAFMOPC_03549 and KMAFMOPC_03550 and KMAFMOPC_03551.
- 2-oxoglutarate(2-) + coenzyme A(4-) + NAD(1-) → CO2 + NADH(2-) + succinyl-CoA(5-) in the cytosol. 2-Oxogluterate dehydrogenase (EC 1.2.1.52, 1.2.4.2, 1.8.1.4), encoded by KMAFMOPC_03444 and KMAFMOPC_04064 and KMAFMOPC_03445.
- (S)-malate(2-) + ubiquinone-8 → oxaloacetate(2-) + ubiquinol-8 in the cytosol. Malate dehydrogenase (ubiquinone 8 as acceptor), encoded by KMAFMOPC_01883.
- (S)-malate(2-) + dioxygen → hydrogen peroxide + oxaloacetate(2-) in the cytosol. malate oxidase (EC 1.1.5.4), no gene assigned.
- cis-aconitate(3-) + H2O ⇌ isocitrate(3-) in the cytosol. aconitase (half-reaction B, Isocitrate hydro-lyase) (EC 4.2.1.3), encoded by KMAFMOPC_04062 or KMAFMOPC_02858.
- isocitrate(3-) + NADP(3-) ⇌ 2-oxoglutarate(2-) + CO2 + NADPH(4-) in the cytosol. isocitrate dehydrogenase (NADP) (EC 1.1.1.42), encoded by KMAFMOPC_02982.

Genes: KMAFMOPC_03451, KMAFMOPC_02982, KMAFMOPC_04408, KMAFMOPC_04409, KMAFMOPC_04407, KMAFMOPC_04406, KMAFMOPC_02534, KMAFMOPC_04443, KMAFMOPC_02535, KMAFMOPC_03552, KMAFMOPC_03549, KMAFMOPC_03550, KMAFMOPC_03551, KMAFMOPC_03444, KMAFMOPC_04064, KMAFMOPC_03445, KMAFMOPC_01883, KMAFMOPC_03442, KMAFMOPC_03443, KMAFMOPC_04062, KMAFMOPC_02858